One subsystem of Model Exported from COBRA Toolbox (emilpaulitz/PCM), a genome-scale metabolic model of an organism or community that the file does not name: 8 reactions and 95 genes.

- Nicotinamide adenine dinucleotide - reduced + H+, proton + 2 Monodehydroascorbate => Nicotinamide adenine dinucleotide + 2 Ascorbate in the chloroplast. NADH:monodehydroascorbate oxidoreductase (EC 1.6.5.4), encoded by LOC107820316 or LOC107828222.
- Hydrogen peroxide + Ascorbate => 2 H2O, water + Dehydroascorbate in the chloroplast. L-ascorbate:hydrogen-peroxide oxidoreductase (EC 1.11.1.11), encoded by LOC107763284 or LOC107792162.
- 2 H2O, water [chloroplast] + 4 H+, proton [chloroplast] + 4 Photon [chloroplast] + 2 Plastoquinone-9 [chloroplast] => O2, oxygen [chloroplast] + 2 Plastoquinol-9 [chloroplast] + 4 H+, proton [thylakoidLumen]. photosystem II (EC 1.10.3.9), encoded by ((lcl_NC_001879.2_prot_NP_054477.1_2 or lcl_NC_001879.2_prot_NP_054477.1_84003) and (lcl_NC_001879.2_prot_NP_054480.1_5 or lcl_NC_001879.2_prot_NP_054480.1_84006) and (lcl_NC_001879.2_prot_YP_002720022.1_6 or lcl_NC_001879.2_prot_YP_002720022.1_84007) and (lcl_NC_001879.2_prot_NP_054490.1_16 or lcl_NC_001879.2_prot_NP_054490.1_84017) and (lcl_NC_001879.2_prot_NP_054491.1_17 or lcl_NC_001879.2_prot_NP_054491.1_84018 or lcl_NW_015945826.1_prot_XP_016488181.1_78840) and (lcl_NC_001879.2_prot_NP_054492.2_18 or lcl_NC_001879.2_prot_NP_054492.2_84019) and (lcl_NC_001879.2_prot_NP_054494.1_20 or lcl_NC_001879.2_prot_NP_054494.1_84021) and (lcl_NC_001879.2_prot_NP_054514.1_40 or lcl_NC_001879.2_prot_NP_054514.1_84041) and (lcl_NC_001879.2_prot_NP_054515.2_41 or lcl_NC_001879.2_prot_NP_054515.2_84042) and (lcl_NC_001879.2_prot_NP_054516.1_42 or lcl_NC_001879.2_prot_NP_054516.1_84043) and (lcl_NC_001879.2_prot_NP_054517.1_43 or lcl_NC_001879.2_prot_NP_054517.1_84044 or lcl_NW_015929945.1_prot_XP_016477130.1_68894) and (lcl_NC_001879.2_prot_NP_054526.1_53 or lcl_NC_001879.2_prot_NP_054526.1_84054) and (lcl_NC_001879.2_prot_NP_054527.1_54 or lcl_NC_001879.2_prot_NP_054527.1_84055) and (lcl_NC_001879.2_prot_NP_054528.1_55 or lcl_NC_001879.2_prot_NP_054528.1_84056) and (lcl_NC_001879.2_prot_NP_054529.1_56 or lcl_NC_001879.2_prot_NP_054529.1_84057) and At1g06680 and At1g44575 and At1g67740 and At1g79040 and At2g06520 and At2g30570 and At3g21055 and (lcl_NW_015824580.1_prot_XP_016502000.1_15682 or lcl_NW_015886712.1_prot_XP_016440879.1_36301 or lcl_NW_015886712.1_prot_XP_016440880.1_36302 or lcl_NW_015886712.1_prot_XP_016440881.1_36299 or lcl_NW_015886712.1_prot_XP_016440883.1_36300 or lcl_NW_015899976.1_prot_XP_016450000.1_44492 or lcl_NW_015913842.1_prot_XP_016463828.1_56916 or lcl_NW_015914861.1_prot_XP_016464803.1_57813 or lcl_NW_015951850.1_prot_XP_016491746.1_82032) and At4g05180) or ((lcl_NC_001879.2_prot_NP_054477.1_2 or lcl_NC_001879.2_prot_NP_054477.1_84003) and (lcl_NC_001879.2_prot_NP_054480.1_5 or lcl_NC_001879.2_prot_NP_054480.1_84006) and (lcl_NC_001879.2_prot_YP_002720022.1_6 or lcl_NC_001879.2_prot_YP_002720022.1_84007) and (lcl_NC_001879.2_prot_NP_054490.1_16 or lcl_NC_001879.2_prot_NP_054490.1_84017) and (lcl_NC_001879.2_prot_NP_054491.1_17 or lcl_NC_001879.2_prot_NP_054491.1_84018 or lcl_NW_015945826.1_prot_XP_016488181.1_78840) and (lcl_NC_001879.2_prot_NP_054492.2_18 or lcl_NC_001879.2_prot_NP_054492.2_84019) and (lcl_NC_001879.2_prot_NP_054494.1_20 or lcl_NC_001879.2_prot_NP_054494.1_84021) and (lcl_NC_001879.2_prot_NP_054514.1_40 or lcl_NC_001879.2_prot_NP_054514.1_84041) and (lcl_NC_001879.2_prot_NP_054515.2_41 or lcl_NC_001879.2_prot_NP_054515.2_84042) and (lcl_NC_001879.2_prot_NP_054516.1_42 or lcl_NC_001879.2_prot_NP_054516.1_84043) and (lcl_NC_001879.2_prot_NP_054517.1_43 or lcl_NC_001879.2_prot_NP_054517.1_84044 or lcl_NW_015929945.1_prot_XP_016477130.1_68894) and (lcl_NC_001879.2_prot_NP_054526.1_53 or lcl_NC_001879.2_prot_NP_054526.1_84054) and (lcl_NC_001879.2_prot_NP_054527.1_54 or lcl_NC_001879.2_prot_NP_054527.1_84055) and (lcl_NC_001879.2_prot_NP_054528.1_55 or lcl_NC_001879.2_prot_NP_054528.1_84056) and (lcl_NC_001879.2_prot_NP_054529.1_56 or lcl_NC_001879.2_prot_NP_054529.1_84057) and At1g06680 and At1g44575 and At1g67740 and At1g79040 and At2g06520 and At2g30570 and At3g21055 and (lcl_NW_015824580.1_prot_XP_016502000.1_15682 or lcl_NW_015886712.1_prot_XP_016440879.1_36301 or lcl_NW_015886712.1_prot_XP_016440880.1_36302 or lcl_NW_015886712.1_prot_XP_016440881.1_36299 or lcl_NW_015886712.1_prot_XP_016440883.1_36300 or lcl_NW_015899976.1_prot_XP_016450000.1_44492 or lcl_NW_015913842.1_prot_XP_016463828.1_56916 or lcl_NW_015914861.1_prot_XP_016464803.1_57813 or lcl_NW_015951850.1_prot_XP_016491746.1_82032) and At4g21280) or ((lcl_NC_001879.2_prot_NP_054477.1_2 or lcl_NC_001879.2_prot_NP_054477.1_84003) and (lcl_NC_001879.2_prot_NP_054480.1_5 or lcl_NC_001879.2_prot_NP_054480.1_84006) and (lcl_NC_001879.2_prot_YP_002720022.1_6 or lcl_NC_001879.2_prot_YP_002720022.1_84007) and (lcl_NC_001879.2_prot_NP_054490.1_16 or lcl_NC_001879.2_prot_NP_054490.1_84017) and (lcl_NC_001879.2_prot_NP_054491.1_17 or lcl_NC_001879.2_prot_NP_054491.1_84018 or lcl_NW_015945826.1_prot_XP_016488181.1_78840) and (lcl_NC_001879.2_prot_NP_054492.2_18 or lcl_NC_001879.2_prot_NP_054492.2_84019) and (lcl_NC_001879.2_prot_NP_054494.1_20 or lcl_NC_001879.2_prot_NP_054494.1_84021) and (lcl_NC_001879.2_prot_NP_054514.1_40 or lcl_NC_001879.2_prot_NP_054514.1_84041) and (lcl_NC_001879.2_prot_NP_054515.2_41 or lcl_NC_001879.2_prot_NP_054515.2_84042) and (lcl_NC_001879.2_prot_NP_054516.1_42 or lcl_NC_001879.2_prot_NP_054516.1_84043) and (lcl_NC_001879.2_prot_NP_054517.1_43 or lcl_NC_001879.2_prot_NP_054517.1_84044 or lcl_NW_015929945.1_prot_XP_016477130.1_68894) and (lcl_NC_001879.2_prot_NP_054526.1_53 or lcl_NC_001879.2_prot_NP_054526.1_84054) and (lcl_NC_001879.2_prot_NP_054527.1_54 or lcl_NC_001879.2_prot_NP_054527.1_84055) and (lcl_NC_001879.2_prot_NP_054528.1_55 or lcl_NC_001879.2_prot_NP_054528.1_84056) and (lcl_NC_001879.2_prot_NP_054529.1_56 or lcl_NC_001879.2_prot_NP_054529.1_84057) and At1g06680 and At1g44575 and At1g67740 and At1g79040 and At2g06520 and At2g30570 and At3g21055 and At4g05180 and (lcl_NW_015886712.1_prot_XP_016440881.1_36299 or lcl_NW_015899976.1_prot_XP_016450000.1_44492 or lcl_NW_015913842.1_prot_XP_016463828.1_56916 or lcl_NW_015914861.1_prot_XP_016464803.1_57813 or lcl_NW_015951850.1_prot_XP_016491746.1_82032)) or ((lcl_NC_001879.2_prot_NP_054477.1_2 or lcl_NC_001879.2_prot_NP_054477.1_84003) and (lcl_NC_001879.2_prot_NP_054480.1_5 or lcl_NC_001879.2_prot_NP_054480.1_84006) and (lcl_NC_001879.2_prot_YP_002720022.1_6 or lcl_NC_001879.2_prot_YP_002720022.1_84007) and (lcl_NC_001879.2_prot_NP_054490.1_16 or lcl_NC_001879.2_prot_NP_054490.1_84017) and (lcl_NC_001879.2_prot_NP_054491.1_17 or lcl_NC_001879.2_prot_NP_054491.1_84018 or lcl_NW_015945826.1_prot_XP_016488181.1_78840) and (lcl_NC_001879.2_prot_NP_054492.2_18 or lcl_NC_001879.2_prot_NP_054492.2_84019) and (lcl_NC_001879.2_prot_NP_054494.1_20 or lcl_NC_001879.2_prot_NP_054494.1_84021) and (lcl_NC_001879.2_prot_NP_054514.1_40 or lcl_NC_001879.2_prot_NP_054514.1_84041) and (lcl_NC_001879.2_prot_NP_054515.2_41 or lcl_NC_001879.2_prot_NP_054515.2_84042) and (lcl_NC_001879.2_prot_NP_054516.1_42 or lcl_NC_001879.2_prot_NP_054516.1_84043) and (lcl_NC_001879.2_prot_NP_054517.1_43 or lcl_NC_001879.2_prot_NP_054517.1_84044 or lcl_NW_015929945.1_prot_XP_016477130.1_68894) and (lcl_NC_001879.2_prot_NP_054526.1_53 or lcl_NC_001879.2_prot_NP_054526.1_84054) and (lcl_NC_001879.2_prot_NP_054527.1_54 or lcl_NC_001879.2_prot_NP_054527.1_84055) and (lcl_NC_001879.2_prot_NP_054528.1_55 or lcl_NC_001879.2_prot_NP_054528.1_84056) and (lcl_NC_001879.2_prot_NP_054529.1_56 or lcl_NC_001879.2_prot_NP_054529.1_84057) and At1g06680 and At1g44575 and At1g67740 and At1g79040 and At2g06520 and At2g30570 and At3g21055 and At4g21280 and (lcl_NW_015886712.1_prot_XP_016440881.1_36299 or lcl_NW_015899976.1_prot_XP_016450000.1_44492 or lcl_NW_015913842.1_prot_XP_016463828.1_56916 or lcl_NW_015914861.1_prot_XP_016464803.1_57813 or lcl_NW_015951850.1_prot_XP_016491746.1_82032)).
- 2 H+, proton + 2 Superoxide <=> O2, oxygen + Hydrogen peroxide in the chloroplast. superoxide:superoxide oxidoreductase (EC 1.15.1.1), encoded by LOC107767528 or LOC107797648 or LOC107800004 or LOC107806960 or LOC107819573 or LOC107820063 or LOC107826236 or LOC107832827.
- O2, oxygen + Reduced ferredoxin => Oxidized ferredoxin + Superoxide in the chloroplast. Mehler reaction, oxygen reduction from PSI (EC 1.97.1.12), encoded by ((lcl_NC_001879.2_prot_NP_054496.1_22 or lcl_NC_001879.2_prot_NP_054496.1_84023 or lcl_NW_015926895.1_prot_XP_016474838.1_66823) and (lcl_NC_001879.2_prot_NP_054497.2_23 or lcl_NC_001879.2_prot_NP_054497.2_84024) and (lcl_NC_001879.2_prot_NP_054509.1_35 or lcl_NC_001879.2_prot_NP_054509.1_84036) and (lcl_NC_001879.2_prot_NP_054521.1_47 or lcl_NC_001879.2_prot_NP_054521.1_84048) and (lcl_NC_001879.2_prot_NP_054558.1_82 or lcl_NC_001879.2_prot_NP_054558.1_84083) and (lcl_NW_015834774.1_prot_XP_016505719.1_19024 or lcl_NW_015905660.1_prot_XP_016455922.1_49809) and At1g08380 and (lcl_NW_015803801.1_prot_XP_016486164.1_7666 or lcl_NW_015806929.1_prot_XP_016494611.1_9006 or lcl_NW_015888917.1_prot_XP_016443569.1_38716 or lcl_NW_015890481.1_prot_XP_016445186.1_40170) and At1g31330 and At1g52230 and At1g55670 and (lcl_NW_015810953.1_prot_XP_016496470.1_10688 or lcl_NW_015819441.1_prot_XP_016500062.1_13925 or lcl_NW_015835951.1_prot_XP_016506114.1_19377) and At2g46820 and (lcl_NW_015804916.1_prot_XP_016491148.1_8141 or lcl_NW_015888927.1_prot_XP_016443581.1_38725 or lcl_NW_015888927.1_prot_XP_016443582.1_38726 or lcl_NW_015889503.1_prot_XP_016444222.1_39306) and At5g64040) or ((lcl_NC_001879.2_prot_NP_054496.1_22 or lcl_NC_001879.2_prot_NP_054496.1_84023 or lcl_NW_015926895.1_prot_XP_016474838.1_66823) and (lcl_NC_001879.2_prot_NP_054497.2_23 or lcl_NC_001879.2_prot_NP_054497.2_84024) and (lcl_NC_001879.2_prot_NP_054509.1_35 or lcl_NC_001879.2_prot_NP_054509.1_84036) and (lcl_NC_001879.2_prot_NP_054521.1_47 or lcl_NC_001879.2_prot_NP_054521.1_84048) and (lcl_NC_001879.2_prot_NP_054558.1_82 or lcl_NC_001879.2_prot_NP_054558.1_84083) and (lcl_NW_015834774.1_prot_XP_016505719.1_19024 or lcl_NW_015905660.1_prot_XP_016455922.1_49809) and At1g08380 and (lcl_NW_015803801.1_prot_XP_016486164.1_7666 or lcl_NW_015806929.1_prot_XP_016494611.1_9006 or lcl_NW_015888917.1_prot_XP_016443569.1_38716 or lcl_NW_015890481.1_prot_XP_016445186.1_40170) and At1g31330 and At1g55670 and (lcl_NW_015810953.1_prot_XP_016496470.1_10688 or lcl_NW_015819441.1_prot_XP_016500062.1_13925 or lcl_NW_015835951.1_prot_XP_016506114.1_19377) and At2g46820 and At3g16140 and (lcl_NW_015804916.1_prot_XP_016491148.1_8141 or lcl_NW_015888927.1_prot_XP_016443581.1_38725 or lcl_NW_015888927.1_prot_XP_016443582.1_38726 or lcl_NW_015889503.1_prot_XP_016444222.1_39306) and At5g64040) or ((lcl_NC_001879.2_prot_NP_054496.1_22 or lcl_NC_001879.2_prot_NP_054496.1_84023 or lcl_NW_015926895.1_prot_XP_016474838.1_66823) and (lcl_NC_001879.2_prot_NP_054497.2_23 or lcl_NC_001879.2_prot_NP_054497.2_84024) and (lcl_NC_001879.2_prot_NP_054509.1_35 or lcl_NC_001879.2_prot_NP_054509.1_84036) and (lcl_NC_001879.2_prot_NP_054521.1_47 or lcl_NC_001879.2_prot_NP_054521.1_84048) and (lcl_NC_001879.2_prot_NP_054558.1_82 or lcl_NC_001879.2_prot_NP_054558.1_84083) and (lcl_NW_015834774.1_prot_XP_016505719.1_19024 or lcl_NW_015905660.1_prot_XP_016455922.1_49809) and At1g08380 and (lcl_NW_015803801.1_prot_XP_016486164.1_7666 or lcl_NW_015806929.1_prot_XP_016494611.1_9006 or lcl_NW_015888917.1_prot_XP_016443569.1_38716 or lcl_NW_015890481.1_prot_XP_016445186.1_40170) and At1g31330 and At1g52230 and At1g55670 and At2g46820 and (lcl_NW_015804916.1_prot_XP_016491148.1_8141 or lcl_NW_015888927.1_prot_XP_016443581.1_38725 or lcl_NW_015888927.1_prot_XP_016443582.1_38726 or lcl_NW_015889503.1_prot_XP_016444222.1_39306) and lcl_NW_015819441.1_prot_XP_016500062.1_13925 and At5g64040) or ((lcl_NC_001879.2_prot_NP_054496.1_22 or lcl_NC_001879.2_prot_NP_054496.1_84023 or lcl_NW_015926895.1_prot_XP_016474838.1_66823) and (lcl_NC_001879.2_prot_NP_054497.2_23 or lcl_NC_001879.2_prot_NP_054497.2_84024) and (lcl_NC_001879.2_prot_NP_054509.1_35 or lcl_NC_001879.2_prot_NP_054509.1_84036) and (lcl_NC_001879.2_prot_NP_054521.1_47 or lcl_NC_001879.2_prot_NP_054521.1_84048) and (lcl_NC_001879.2_prot_NP_054558.1_82 or lcl_NC_001879.2_prot_NP_054558.1_84083) and At1g08380 and (lcl_NW_015803801.1_prot_XP_016486164.1_7666 or lcl_NW_015806929.1_prot_XP_016494611.1_9006 or lcl_NW_015888917.1_prot_XP_016443569.1_38716 or lcl_NW_015890481.1_prot_XP_016445186.1_40170) and At1g31330 and At1g52230 and At1g55670 and (lcl_NW_015810953.1_prot_XP_016496470.1_10688 or lcl_NW_015819441.1_prot_XP_016500062.1_13925 or lcl_NW_015835951.1_prot_XP_016506114.1_19377) and At2g46820 and (lcl_NW_015834774.1_prot_XP_016505719.1_19024 or lcl_NW_015879310.1_prot_XP_016437083.1_32876 or lcl_NW_015905660.1_prot_XP_016455922.1_49809 or lcl_NW_015914202.1_prot_XP_016464230.1_57288) and (lcl_NW_015804916.1_prot_XP_016491148.1_8141 or lcl_NW_015888927.1_prot_XP_016443581.1_38725 or lcl_NW_015888927.1_prot_XP_016443582.1_38726 or lcl_NW_015889503.1_prot_XP_016444222.1_39306) and At5g64040) or ((lcl_NC_001879.2_prot_NP_054496.1_22 or lcl_NC_001879.2_prot_NP_054496.1_84023 or lcl_NW_015926895.1_prot_XP_016474838.1_66823) and (lcl_NC_001879.2_prot_NP_054497.2_23 or lcl_NC_001879.2_prot_NP_054497.2_84024) and (lcl_NC_001879.2_prot_NP_054509.1_35 or lcl_NC_001879.2_prot_NP_054509.1_84036) and (lcl_NC_001879.2_prot_NP_054521.1_47 or lcl_NC_001879.2_prot_NP_054521.1_84048) and (lcl_NC_001879.2_prot_NP_054558.1_82 or lcl_NC_001879.2_prot_NP_054558.1_84083) and (lcl_NW_015834774.1_prot_XP_016505719.1_19024 or lcl_NW_015905660.1_prot_XP_016455922.1_49809) and At1g08380 and (lcl_NW_015803801.1_prot_XP_016486164.1_7666 or lcl_NW_015806929.1_prot_XP_016494611.1_9006 or lcl_NW_015888917.1_prot_XP_016443569.1_38716 or lcl_NW_015890481.1_prot_XP_016445186.1_40170) and At1g31330 and At1g55670 and At2g46820 and At3g16140 and (lcl_NW_015804916.1_prot_XP_016491148.1_8141 or lcl_NW_015888927.1_prot_XP_016443581.1_38725 or lcl_NW_015888927.1_prot_XP_016443582.1_38726 or lcl_NW_015889503.1_prot_XP_016444222.1_39306) and lcl_NW_015819441.1_prot_XP_016500062.1_13925 and At5g64040) or ((lcl_NC_001879.2_prot_NP_054496.1_22 or lcl_NC_001879.2_prot_NP_054496.1_84023 or lcl_NW_015926895.1_prot_XP_016474838.1_66823) and (lcl_NC_001879.2_prot_NP_054497.2_23 or lcl_NC_001879.2_prot_NP_054497.2_84024) and (lcl_NC_001879.2_prot_NP_054509.1_35 or lcl_NC_001879.2_prot_NP_054509.1_84036) and (lcl_NC_001879.2_prot_NP_054521.1_47 or lcl_NC_001879.2_prot_NP_054521.1_84048) and (lcl_NC_001879.2_prot_NP_054558.1_82 or lcl_NC_001879.2_prot_NP_054558.1_84083) and At1g08380 and (lcl_NW_015803801.1_prot_XP_016486164.1_7666 or lcl_NW_015806929.1_prot_XP_016494611.1_9006 or lcl_NW_015888917.1_prot_XP_016443569.1_38716 or lcl_NW_015890481.1_prot_XP_016445186.1_40170) and At1g31330 and At1g55670 and (lcl_NW_015810953.1_prot_XP_016496470.1_10688 or lcl_NW_015819441.1_prot_XP_016500062.1_13925 or lcl_NW_015835951.1_prot_XP_016506114.1_19377) and At2g46820 and At3g16140 and (lcl_NW_015834774.1_prot_XP_016505719.1_19024 or lcl_NW_015879310.1_prot_XP_016437083.1_32876 or lcl_NW_015905660.1_prot_XP_016455922.1_49809 or lcl_NW_015914202.1_prot_XP_016464230.1_57288) and (lcl_NW_015804916.1_prot_XP_016491148.1_8141 or lcl_NW_015888927.1_prot_XP_016443581.1_38725 or lcl_NW_015888927.1_prot_XP_016443582.1_38726 or lcl_NW_015889503.1_prot_XP_016444222.1_39306) and At5g64040) or ((lcl_NC_001879.2_prot_NP_054496.1_22 or lcl_NC_001879.2_prot_NP_054496.1_84023 or lcl_NW_015926895.1_prot_XP_016474838.1_66823) and (lcl_NC_001879.2_prot_NP_054497.2_23 or lcl_NC_001879.2_prot_NP_054497.2_84024) and (lcl_NC_001879.2_prot_NP_054509.1_35 or lcl_NC_001879.2_prot_NP_054509.1_84036) and (lcl_NC_001879.2_prot_NP_054521.1_47 or lcl_NC_001879.2_prot_NP_054521.1_84048) and (lcl_NC_001879.2_prot_NP_054558.1_82 or lcl_NC_001879.2_prot_NP_054558.1_84083) and At1g08380 and (lcl_NW_015803801.1_prot_XP_016486164.1_7666 or lcl_NW_015806929.1_prot_XP_016494611.1_9006 or lcl_NW_015888917.1_prot_XP_016443569.1_38716 or lcl_NW_015890481.1_prot_XP_016445186.1_40170) and At1g31330 and At1g52230 and At1g55670 and At2g46820 and (lcl_NW_015834774.1_prot_XP_016505719.1_19024 or lcl_NW_015879310.1_prot_XP_016437083.1_32876 or lcl_NW_015905660.1_prot_XP_016455922.1_49809 or lcl_NW_015914202.1_prot_XP_016464230.1_57288) and (lcl_NW_015804916.1_prot_XP_016491148.1_8141 or lcl_NW_015888927.1_prot_XP_016443581.1_38725 or lcl_NW_015888927.1_prot_XP_016443582.1_38726 or lcl_NW_015889503.1_prot_XP_016444222.1_39306) and lcl_NW_015819441.1_prot_XP_016500062.1_13925 and At5g64040) or ((lcl_NC_001879.2_prot_NP_054496.1_22 or lcl_NC_001879.2_prot_NP_054496.1_84023 or lcl_NW_015926895.1_prot_XP_016474838.1_66823) and (lcl_NC_001879.2_prot_NP_054497.2_23 or lcl_NC_001879.2_prot_NP_054497.2_84024) and (lcl_NC_001879.2_prot_NP_054509.1_35 or lcl_NC_001879.2_prot_NP_054509.1_84036) and (lcl_NC_001879.2_prot_NP_054521.1_47 or lcl_NC_001879.2_prot_NP_054521.1_84048) and (lcl_NC_001879.2_prot_NP_054558.1_82 or lcl_NC_001879.2_prot_NP_054558.1_84083) and At1g08380 and (lcl_NW_015803801.1_prot_XP_016486164.1_7666 or lcl_NW_015806929.1_prot_XP_016494611.1_9006 or lcl_NW_015888917.1_prot_XP_016443569.1_38716 or lcl_NW_015890481.1_prot_XP_016445186.1_40170) and At1g31330 and At1g55670 and At2g46820 and At3g16140 and (lcl_NW_015834774.1_prot_XP_016505719.1_19024 or lcl_NW_015879310.1_prot_XP_016437083.1_32876 or lcl_NW_015905660.1_prot_XP_016455922.1_49809 or lcl_NW_015914202.1_prot_XP_016464230.1_57288) and (lcl_NW_015804916.1_prot_XP_016491148.1_8141 or lcl_NW_015888927.1_prot_XP_016443581.1_38725 or lcl_NW_015888927.1_prot_XP_016443582.1_38726 or lcl_NW_015889503.1_prot_XP_016444222.1_39306) and lcl_NW_015819441.1_prot_XP_016500062.1_13925 and At5g64040).
- Oxidized ferredoxin + Photon + Reduced plastocyanin => Reduced ferredoxin + Oxidized plastocyanin in the chloroplast. photosystem I (EC 1.97.1.12), encoded by ((lcl_NC_001879.2_prot_NP_054496.1_22 or lcl_NC_001879.2_prot_NP_054496.1_84023 or lcl_NW_015926895.1_prot_XP_016474838.1_66823) and (lcl_NC_001879.2_prot_NP_054497.2_23 or lcl_NC_001879.2_prot_NP_054497.2_84024) and (lcl_NC_001879.2_prot_NP_054509.1_35 or lcl_NC_001879.2_prot_NP_054509.1_84036) and (lcl_NC_001879.2_prot_NP_054521.1_47 or lcl_NC_001879.2_prot_NP_054521.1_84048) and (lcl_NC_001879.2_prot_NP_054558.1_82 or lcl_NC_001879.2_prot_NP_054558.1_84083) and (lcl_NW_015834774.1_prot_XP_016505719.1_19024 or lcl_NW_015905660.1_prot_XP_016455922.1_49809) and At1g08380 and (lcl_NW_015803801.1_prot_XP_016486164.1_7666 or lcl_NW_015806929.1_prot_XP_016494611.1_9006 or lcl_NW_015888917.1_prot_XP_016443569.1_38716 or lcl_NW_015890481.1_prot_XP_016445186.1_40170) and At1g31330 and At1g52230 and At1g55670 and (lcl_NW_015810953.1_prot_XP_016496470.1_10688 or lcl_NW_015819441.1_prot_XP_016500062.1_13925 or lcl_NW_015835951.1_prot_XP_016506114.1_19377) and At2g46820 and (lcl_NW_015804916.1_prot_XP_016491148.1_8141 or lcl_NW_015888927.1_prot_XP_016443581.1_38725 or lcl_NW_015888927.1_prot_XP_016443582.1_38726 or lcl_NW_015889503.1_prot_XP_016444222.1_39306) and At5g64040) or ((lcl_NC_001879.2_prot_NP_054496.1_22 or lcl_NC_001879.2_prot_NP_054496.1_84023 or lcl_NW_015926895.1_prot_XP_016474838.1_66823) and (lcl_NC_001879.2_prot_NP_054497.2_23 or lcl_NC_001879.2_prot_NP_054497.2_84024) and (lcl_NC_001879.2_prot_NP_054509.1_35 or lcl_NC_001879.2_prot_NP_054509.1_84036) and (lcl_NC_001879.2_prot_NP_054521.1_47 or lcl_NC_001879.2_prot_NP_054521.1_84048) and (lcl_NC_001879.2_prot_NP_054558.1_82 or lcl_NC_001879.2_prot_NP_054558.1_84083) and (lcl_NW_015834774.1_prot_XP_016505719.1_19024 or lcl_NW_015905660.1_prot_XP_016455922.1_49809) and At1g08380 and (lcl_NW_015803801.1_prot_XP_016486164.1_7666 or lcl_NW_015806929.1_prot_XP_016494611.1_9006 or lcl_NW_015888917.1_prot_XP_016443569.1_38716 or lcl_NW_015890481.1_prot_XP_016445186.1_40170) and At1g31330 and At1g55670 and (lcl_NW_015810953.1_prot_XP_016496470.1_10688 or lcl_NW_015819441.1_prot_XP_016500062.1_13925 or lcl_NW_015835951.1_prot_XP_016506114.1_19377) and At2g46820 and At3g16140 and (lcl_NW_015804916.1_prot_XP_016491148.1_8141 or lcl_NW_015888927.1_prot_XP_016443581.1_38725 or lcl_NW_015888927.1_prot_XP_016443582.1_38726 or lcl_NW_015889503.1_prot_XP_016444222.1_39306) and At5g64040) or ((lcl_NC_001879.2_prot_NP_054496.1_22 or lcl_NC_001879.2_prot_NP_054496.1_84023 or lcl_NW_015926895.1_prot_XP_016474838.1_66823) and (lcl_NC_001879.2_prot_NP_054497.2_23 or lcl_NC_001879.2_prot_NP_054497.2_84024) and (lcl_NC_001879.2_prot_NP_054509.1_35 or lcl_NC_001879.2_prot_NP_054509.1_84036) and (lcl_NC_001879.2_prot_NP_054521.1_47 or lcl_NC_001879.2_prot_NP_054521.1_84048) and (lcl_NC_001879.2_prot_NP_054558.1_82 or lcl_NC_001879.2_prot_NP_054558.1_84083) and (lcl_NW_015834774.1_prot_XP_016505719.1_19024 or lcl_NW_015905660.1_prot_XP_016455922.1_49809) and At1g08380 and (lcl_NW_015803801.1_prot_XP_016486164.1_7666 or lcl_NW_015806929.1_prot_XP_016494611.1_9006 or lcl_NW_015888917.1_prot_XP_016443569.1_38716 or lcl_NW_015890481.1_prot_XP_016445186.1_40170) and At1g31330 and At1g52230 and At1g55670 and At2g46820 and (lcl_NW_015804916.1_prot_XP_016491148.1_8141 or lcl_NW_015888927.1_prot_XP_016443581.1_38725 or lcl_NW_015888927.1_prot_XP_016443582.1_38726 or lcl_NW_015889503.1_prot_XP_016444222.1_39306) and lcl_NW_015819441.1_prot_XP_016500062.1_13925 and At5g64040) or ((lcl_NC_001879.2_prot_NP_054496.1_22 or lcl_NC_001879.2_prot_NP_054496.1_84023 or lcl_NW_015926895.1_prot_XP_016474838.1_66823) and (lcl_NC_001879.2_prot_NP_054497.2_23 or lcl_NC_001879.2_prot_NP_054497.2_84024) and (lcl_NC_001879.2_prot_NP_054509.1_35 or lcl_NC_001879.2_prot_NP_054509.1_84036) and (lcl_NC_001879.2_prot_NP_054521.1_47 or lcl_NC_001879.2_prot_NP_054521.1_84048) and (lcl_NC_001879.2_prot_NP_054558.1_82 or lcl_NC_001879.2_prot_NP_054558.1_84083) and At1g08380 and (lcl_NW_015803801.1_prot_XP_016486164.1_7666 or lcl_NW_015806929.1_prot_XP_016494611.1_9006 or lcl_NW_015888917.1_prot_XP_016443569.1_38716 or lcl_NW_015890481.1_prot_XP_016445186.1_40170) and At1g31330 and At1g52230 and At1g55670 and (lcl_NW_015810953.1_prot_XP_016496470.1_10688 or lcl_NW_015819441.1_prot_XP_016500062.1_13925 or lcl_NW_015835951.1_prot_XP_016506114.1_19377) and At2g46820 and (lcl_NW_015834774.1_prot_XP_016505719.1_19024 or lcl_NW_015879310.1_prot_XP_016437083.1_32876 or lcl_NW_015905660.1_prot_XP_016455922.1_49809 or lcl_NW_015914202.1_prot_XP_016464230.1_57288) and (lcl_NW_015804916.1_prot_XP_016491148.1_8141 or lcl_NW_015888927.1_prot_XP_016443581.1_38725 or lcl_NW_015888927.1_prot_XP_016443582.1_38726 or lcl_NW_015889503.1_prot_XP_016444222.1_39306) and At5g64040) or ((lcl_NC_001879.2_prot_NP_054496.1_22 or lcl_NC_001879.2_prot_NP_054496.1_84023 or lcl_NW_015926895.1_prot_XP_016474838.1_66823) and (lcl_NC_001879.2_prot_NP_054497.2_23 or lcl_NC_001879.2_prot_NP_054497.2_84024) and (lcl_NC_001879.2_prot_NP_054509.1_35 or lcl_NC_001879.2_prot_NP_054509.1_84036) and (lcl_NC_001879.2_prot_NP_054521.1_47 or lcl_NC_001879.2_prot_NP_054521.1_84048) and (lcl_NC_001879.2_prot_NP_054558.1_82 or lcl_NC_001879.2_prot_NP_054558.1_84083) and (lcl_NW_015834774.1_prot_XP_016505719.1_19024 or lcl_NW_015905660.1_prot_XP_016455922.1_49809) and At1g08380 and (lcl_NW_015803801.1_prot_XP_016486164.1_7666 or lcl_NW_015806929.1_prot_XP_016494611.1_9006 or lcl_NW_015888917.1_prot_XP_016443569.1_38716 or lcl_NW_015890481.1_prot_XP_016445186.1_40170) and At1g31330 and At1g55670 and At2g46820 and At3g16140 and (lcl_NW_015804916.1_prot_XP_016491148.1_8141 or lcl_NW_015888927.1_prot_XP_016443581.1_38725 or lcl_NW_015888927.1_prot_XP_016443582.1_38726 or lcl_NW_015889503.1_prot_XP_016444222.1_39306) and lcl_NW_015819441.1_prot_XP_016500062.1_13925 and At5g64040) or ((lcl_NC_001879.2_prot_NP_054496.1_22 or lcl_NC_001879.2_prot_NP_054496.1_84023 or lcl_NW_015926895.1_prot_XP_016474838.1_66823) and (lcl_NC_001879.2_prot_NP_054497.2_23 or lcl_NC_001879.2_prot_NP_054497.2_84024) and (lcl_NC_001879.2_prot_NP_054509.1_35 or lcl_NC_001879.2_prot_NP_054509.1_84036) and (lcl_NC_001879.2_prot_NP_054521.1_47 or lcl_NC_001879.2_prot_NP_054521.1_84048) and (lcl_NC_001879.2_prot_NP_054558.1_82 or lcl_NC_001879.2_prot_NP_054558.1_84083) and At1g08380 and (lcl_NW_015803801.1_prot_XP_016486164.1_7666 or lcl_NW_015806929.1_prot_XP_016494611.1_9006 or lcl_NW_015888917.1_prot_XP_016443569.1_38716 or lcl_NW_015890481.1_prot_XP_016445186.1_40170) and At1g31330 and At1g55670 and (lcl_NW_015810953.1_prot_XP_016496470.1_10688 or lcl_NW_015819441.1_prot_XP_016500062.1_13925 or lcl_NW_015835951.1_prot_XP_016506114.1_19377) and At2g46820 and At3g16140 and (lcl_NW_015834774.1_prot_XP_016505719.1_19024 or lcl_NW_015879310.1_prot_XP_016437083.1_32876 or lcl_NW_015905660.1_prot_XP_016455922.1_49809 or lcl_NW_015914202.1_prot_XP_016464230.1_57288) and (lcl_NW_015804916.1_prot_XP_016491148.1_8141 or lcl_NW_015888927.1_prot_XP_016443581.1_38725 or lcl_NW_015888927.1_prot_XP_016443582.1_38726 or lcl_NW_015889503.1_prot_XP_016444222.1_39306) and At5g64040) or ((lcl_NC_001879.2_prot_NP_054496.1_22 or lcl_NC_001879.2_prot_NP_054496.1_84023 or lcl_NW_015926895.1_prot_XP_016474838.1_66823) and (lcl_NC_001879.2_prot_NP_054497.2_23 or lcl_NC_001879.2_prot_NP_054497.2_84024) and (lcl_NC_001879.2_prot_NP_054509.1_35 or lcl_NC_001879.2_prot_NP_054509.1_84036) and (lcl_NC_001879.2_prot_NP_054521.1_47 or lcl_NC_001879.2_prot_NP_054521.1_84048) and (lcl_NC_001879.2_prot_NP_054558.1_82 or lcl_NC_001879.2_prot_NP_054558.1_84083) and At1g08380 and (lcl_NW_015803801.1_prot_XP_016486164.1_7666 or lcl_NW_015806929.1_prot_XP_016494611.1_9006 or lcl_NW_015888917.1_prot_XP_016443569.1_38716 or lcl_NW_015890481.1_prot_XP_016445186.1_40170) and At1g31330 and At1g52230 and At1g55670 and At2g46820 and (lcl_NW_015834774.1_prot_XP_016505719.1_19024 or lcl_NW_015879310.1_prot_XP_016437083.1_32876 or lcl_NW_015905660.1_prot_XP_016455922.1_49809 or lcl_NW_015914202.1_prot_XP_016464230.1_57288) and (lcl_NW_015804916.1_prot_XP_016491148.1_8141 or lcl_NW_015888927.1_prot_XP_016443581.1_38725 or lcl_NW_015888927.1_prot_XP_016443582.1_38726 or lcl_NW_015889503.1_prot_XP_016444222.1_39306) and lcl_NW_015819441.1_prot_XP_016500062.1_13925 and At5g64040) or ((lcl_NC_001879.2_prot_NP_054496.1_22 or lcl_NC_001879.2_prot_NP_054496.1_84023 or lcl_NW_015926895.1_prot_XP_016474838.1_66823) and (lcl_NC_001879.2_prot_NP_054497.2_23 or lcl_NC_001879.2_prot_NP_054497.2_84024) and (lcl_NC_001879.2_prot_NP_054509.1_35 or lcl_NC_001879.2_prot_NP_054509.1_84036) and (lcl_NC_001879.2_prot_NP_054521.1_47 or lcl_NC_001879.2_prot_NP_054521.1_84048) and (lcl_NC_001879.2_prot_NP_054558.1_82 or lcl_NC_001879.2_prot_NP_054558.1_84083) and At1g08380 and (lcl_NW_015803801.1_prot_XP_016486164.1_7666 or lcl_NW_015806929.1_prot_XP_016494611.1_9006 or lcl_NW_015888917.1_prot_XP_016443569.1_38716 or lcl_NW_015890481.1_prot_XP_016445186.1_40170) and At1g31330 and At1g55670 and At2g46820 and At3g16140 and (lcl_NW_015834774.1_prot_XP_016505719.1_19024 or lcl_NW_015879310.1_prot_XP_016437083.1_32876 or lcl_NW_015905660.1_prot_XP_016455922.1_49809 or lcl_NW_015914202.1_prot_XP_016464230.1_57288) and (lcl_NW_015804916.1_prot_XP_016491148.1_8141 or lcl_NW_015888927.1_prot_XP_016443581.1_38725 or lcl_NW_015888927.1_prot_XP_016443582.1_38726 or lcl_NW_015889503.1_prot_XP_016444222.1_39306) and lcl_NW_015819441.1_prot_XP_016500062.1_13925 and At5g64040).
- 2 Monodehydroascorbate <=> Ascorbate + Dehydroascorbate in the chloroplast. rxn02280 (EC 1.11.1.11), encoded by LOC107763284 or LOC107792162.
- Hydrogen peroxide + 2 Ascorbate => 2 H2O, water + 2 Monodehydroascorbate in the chloroplast. L-ascorbate peroxidase (EC 1.11.1.11), encoded by LOC107763284 or LOC107792162.

Subsystem: Water-water cycle